One subsystem of KBase model GCF_000747525.1, a genome-scale metabolic model of Sphingobacterium sp. ML3W: 8 reactions and 7 genes.
The model file names no subsystems; reactions are grouped by the subsystem or pathway that their identifiers have in BiGG, VMH, KEGG or MetaCyc, so a group may be only a fragment of its pathway.

1. (2S,3R)-3-hydroxybutane-1,2,3-tricarboxylate pyruvate-lyase (succinate-forming), EC 4.1.3.30
   Methylisocitrate <-> Pyruvate + Succinate  (cytosol)
   Genes: KO02_RS06340

2. glycerone-phosphate phosphate-lyase (methylglyoxal-forming), EC 4.2.3.3
   Glycerone-phosphate -> Phosphate + 2-Oxopropanal  (cytosol)
   Genes: KO02_RS08495

3. ATP:propanoate adenylyltransferase, EC 6.2.1.1, 6.2.1.17
   PPi + Propionyladenylate -> ATP + Propionate  (cytosol)
   Genes: KO02_RS17720 and KO02_RS19205

4. Propanoate:CoA ligase (ADP-forming), EC 6.2.1.13
   ATP + CoA + Propionate <-> ADP + Phosphate + Propionyl-CoA  (cytosol)
   Genes: KO02_RS17720 and KO02_RS19205

5. propanoyl-CoA:oxaloacetate C-propanoyltransferase (thioester-hydrolysing, 1-carboxyethyl-forming), EC 2.3.3.5, 4.1.3.31
   H2O + Oxaloacetate + Propionyl-CoA -> CoA + H+ + 2-Methylcitrate  (cytosol)
   Genes: KO02_RS06345

6. 2-Hydroxybutane-1,2,3-tricarboxylate hydro-lyase, EC 4.2.1.79
   2-Methylcitrate <-> H2O + cis-2-Methylaconitate  (cytosol)
   Genes: KO02_RS06350

7. ATP:propanoate phosphotransferase, EC 2.7.2.1, 2.7.2.15
   ATP + Propionate <-> ADP + Propionyl phosphate  (cytosol)
   Genes: KO02_RS06700

8. Propionyladenylate:CoA propionyltransferase, EC 6.2.1.1, 6.2.1.17
   CoA + Propionyladenylate -> AMP + H+ + Propionyl-CoA  (cytosol)
   Genes: KO02_RS17720 and KO02_RS19205

Genes: KO02_RS06345, KO02_RS06340, KO02_RS08495, KO02_RS17720, KO02_RS19205, KO02_RS06350, KO02_RS06700

Subsystem: Propanoate metabolism